# Pentose phosphate pathway - Flavobacterium sp. YJ01
KEGG pathway fly00030
Organism: Flavobacterium sp. YJ01 (Prokaryotes > Bacteria > Bacteroidota > Flavobacterium)
Genes are placed on KEGG's reference pathway by orthology. The organism may not use every step.
Only part of this genome's gene assignments is listed here.
Class: Metabolism > Carbohydrate metabolism

The pentose phosphate pathway is a process of glucose turnover that produces NADPH as reducing equivalents and pentoses as essential parts of nucleotides. There are two different phases in the pathway. One is irreversible oxidative phase in which glucose-6P is converted to ribulose-5P by oxidative decarboxylation, and NADPH is generated. The other is reversible non-oxidative phase in which phosphorylated sugars are interconverted to generate xylulose-5P, ribulose-5P, and ribose-5P. Phosphoribosyl pyrophosphate (PRPP) formed from ribose-5P is an activated compound used in the biosynthesis of histidine and purine/pyrimidine nucleotides. This pathway map also shows the Entner-Doudoroff pathway where 6-P-gluconate is dehydrated and then cleaved into pyruvate and glyceraldehyde-3P.

Pentose phosphate pathway, oxidative phase, glucose-6P => ribulose-5P (module M00006, complete in this genome):
1. beta-D-Glucose 6-phosphate => D-Glucono-1,5-lactone 6-phosphate. beta-D-Glucose 6-phosphate + NADP+ <=> D-Glucono-1,5-lactone 6-phosphate + NADPH + H+ (R02736, EC 1.1.1.363, 1.1.1.49). Catalysed by glucose-6-phosphate 1-dehydrogenase: zwf (P0R33_01170), zwf (P0R33_01820). Alternatively: beta-D-Glucose 6-phosphate + NAD+ <=> D-Glucono-1,5-lactone 6-phosphate + NADH + H+ (R10907, EC 1.1.1.363). Catalysed by glucose-6-phosphate 1-dehydrogenase: zwf.
2. D-Glucono-1,5-lactone 6-phosphate => 6-Phospho-D-gluconate. D-Glucono-1,5-lactone 6-phosphate + H2O <=> 6-Phospho-D-gluconate (R02035, EC 3.1.1.31). Catalysed by 6-phosphogluconolactonase: pgl (P0R33_01175), pgl (P0R33_01825).
3. 6-Phospho-D-gluconate => D-Ribulose 5-phosphate. 6-Phospho-D-gluconate + NADP+ <=> D-Ribulose 5-phosphate + CO2 + NADPH + H+ (R01528, EC 1.1.1.44). Catalysed by 6-phosphogluconate dehydrogenase: gndA (P0R33_01165), gndA (P0R33_01815). Alternatively: 6-Phospho-D-gluconate + NAD+ <=> D-Ribulose 5-phosphate + CO2 + NADH + H+ (R10221, EC 1.1.1.343). Catalysed by 6-phosphogluconate dehydrogenase: gndA.

Formaldehyde assimilation, ribulose monophosphate pathway (module M00345, complete in this genome):
1. D-Ribulose 5-phosphate + Formaldehyde <=> D-arabino-Hex-3-ulose 6-phosphate (R05338, EC 4.1.2.43). Catalysed by 3-hexulose-6-phosphate synthase: hxlA (P0R33_01160).
2. D-arabino-Hex-3-ulose 6-phosphate <=> D-Fructose 6-phosphate (R05339, EC 5.3.1.27). Catalysed by 6-phospho-3-hexuloisomerase: hxlB (P0R33_01155).
3. D-Fructose 6-phosphate => D-Fructose 1,6-bisphosphate. ATP + D-Fructose 6-phosphate <=> ADP + D-Fructose 1,6-bisphosphate (R00756, EC 2.7.1.11). Catalysed by 6-phosphofructokinase 1: pfkA (P0R33_20270).
4. D-Fructose 1,6-bisphosphate <=> D-Glyceraldehyde 3-phosphate. Reaction R01068.

Pentose phosphate pathway (Pentose phosphate cycle) (module M00004, partly present):
1. beta-D-Glucose 6-phosphate => D-Glucono-1,5-lactone 6-phosphate. Reaction R02736 (zwf), as in step 1 of module M00006. Alternatively: Reaction R10907 (zwf), as in step 1 of module M00006.
2. D-Glucono-1,5-lactone 6-phosphate => 6-Phospho-D-gluconate. Reaction R02035 (pgl), as in step 2 of module M00006.
3. 6-Phospho-D-gluconate => D-Ribulose 5-phosphate. Reaction R01528 (gndA), as in step 3 of module M00006. Alternatively: Reaction R10221 (gndA), as in step 3 of module M00006.
4. D-Ribulose 5-phosphate <=> D-Xylulose 5-phosphate. Reaction R01529.
5. From the product of step 3: D-Ribulose 5-phosphate <=> D-Ribose 5-phosphate. D-Ribose 5-phosphate <=> D-Ribulose 5-phosphate (R01056, EC 5.3.1.6). Catalysed by ribose 5-phosphate isomerase B: rpiB (P0R33_12725).
6. D-Ribose 5-phosphate + D-Xylulose 5-phosphate <=> Sedoheptulose 7-phosphate + D-Glyceraldehyde 3-phosphate. Reaction R01641.
7. Sedoheptulose 7-phosphate + D-Glyceraldehyde 3-phosphate <=> D-Erythrose 4-phosphate + D-Fructose 6-phosphate (R08575, EC 2.2.1.2). Catalysed by transaldolase: fsa (P0R33_07345), fsa (P0R33_20400).
8. D-Erythrose 4-phosphate + D-Xylulose 5-phosphate <=> D-Fructose 6-phosphate + D-Glyceraldehyde 3-phosphate. Reaction R01067.
9. D-Fructose 6-phosphate <=> alpha-D-Glucose 6-phosphate. alpha-D-Glucose 6-phosphate <=> D-Fructose 6-phosphate (R13199, EC 5.3.1.9). Catalysed by glucose-6-phosphate isomerase: pgi (P0R33_13960).
10. alpha-D-Glucose 6-phosphate <=> beta-D-Glucose 6-phosphate (R02739, EC 5.3.1.9). Catalysed by glucose-6-phosphate isomerase: pgi.

Further reactions:
- D-Ribose 5-phosphate <=> 5-Phospho-alpha-D-ribose 1-diphosphate. ATP + D-Ribose 5-phosphate <=> AMP + 5-Phospho-alpha-D-ribose 1-diphosphate (R01049, EC 2.7.6.1). Catalysed by ribose-phosphate pyrophosphokinase: P0R33_12170.
- D-Fructose 1,6-bisphosphate => D-Fructose 6-phosphate. D-Fructose 1,6-bisphosphate + H2O <=> D-Fructose 6-phosphate + Orthophosphate (R00762, EC 3.1.3.11). Catalysed by fructose-1,6-bisphosphatase I: fbp (P0R33_14830).
- alpha-D-Glucose 6-phosphate <=> beta-D-Fructose 6-phosphate (R02740, EC 5.3.1.9). Catalysed by glucose-6-phosphate isomerase: pgi.

Modules complete in this genome:
- Formaldehyde assimilation, ribulose monophosphate pathway (M00345)
- PRPP biosynthesis, ribose-5P => PRPP (M00005)
- Pentose phosphate pathway, oxidative phase, glucose-6P => ribulose-5P (M00006)
- Pentose phosphate pathway, non-oxidative phase, fructose-6P => ribose-5P (M00007)
